Pathway: 2-Oxocarboxylic acid metabolism - Arachis duranensis
KEGG pathway adu01210
Organism: Arachis duranensis (Eukaryotes > Plants > Eudicots > Pea family)
Genes are placed on KEGG's reference pathway by orthology. The organism may not use every step.
Only part of this genome's gene assignments is listed here.
Class: Pathway map

2-Oxocarboxylic acids, also called 2-oxo acids and alpha-keto acids, are the most elementary set of metabolites that includes pyruvate (2-oxopropanoate), 2-oxobutanoate, oxaloacetate (2-oxosuccinate) and 2-oxoglutarate. This diagram illustrates the architecture of chain extension and modification reaction modules for 2-oxocarboxylic acids. The chain extension module RM001 is a tricarboxylic pathway where acetyl-CoA derived carbon is used to extend the chain length by one. The chain modification modules RM002 (including RM032) and RM033, together with a reductive amination step (RC00006 or RC00036), generate basic and branched-chain amino acids, respectively. The modification module RM030 is used in the biosynthesis of glucosinolates, a class of plant secondary metabolites, for conversion to oxime followed by addition of thio-glucose moiety. Furthermore, the chain extension from 2-oxoadipate to 2-oxosuberate is followed by coenzyme B biosynthesis in methonogenic archaea.

Valine/isoleucine biosynthesis, pyruvate => valine / 2-oxobutanoate => isoleucine (module M00019, complete in this genome)
Step 1: Pyruvate => (S)-2-Acetolactate. (S)-2-Acetolactate + CO2 <=> 2 Pyruvate (R00226, EC 2.2.1.6). Catalysed by acetolactate synthase I/II/III large subunit: 107463554, 107468663; acetolactate synthase I/III small subunit: 107481871.
Step 2: (S)-2-Acetolactate <=> 3-Hydroxy-3-methyl-2-oxobutanoic acid (R05071, EC 1.1.1.86). Catalysed by ketol-acid reductoisomerase: 107462418, 107478046.
Step 3: 3-Hydroxy-3-methyl-2-oxobutanoic acid => (R)-2,3-Dihydroxy-3-methylbutanoate. (R)-2,3-Dihydroxy-3-methylbutanoate + NADP+ <=> 3-Hydroxy-3-methyl-2-oxobutanoic acid + NADPH + H+ (R04440, EC 1.1.1.86). Catalysed by ketol-acid reductoisomerase: 107462418, 107478046.
- Alternative to steps 2-3: (S)-2-Acetolactate => (R)-2,3-Dihydroxy-3-methylbutanoate. (R)-2,3-Dihydroxy-3-methylbutanoate + NADP+ <=> (S)-2-Acetolactate + NADPH + H+ (R04439, EC 1.1.1.86). Catalysed by ketol-acid reductoisomerase: 107462418, 107478046.
Step 4: (R)-2,3-Dihydroxy-3-methylbutanoate => 3-Methyl-2-oxobutanoic acid. (R)-2,3-Dihydroxy-3-methylbutanoate <=> 3-Methyl-2-oxobutanoic acid + H2O (R04441, EC 4.2.1.9). Catalysed by dihydroxy-acid dehydratase: 107482646.
Step 5: 3-Methyl-2-oxobutanoic acid <=> L-Valine. L-Valine + 2-Oxoglutarate <=> 3-Methyl-2-oxobutanoic acid + L-Glutamate (R01214, EC 2.6.1.42). Catalysed by branched-chain amino acid aminotransferase: 107461220, 107480547, 107480548, 107480597, 107487611.
Step 6: New starting compound: 2-Oxobutanoate => (S)-2-Aceto-2-hydroxybutanoate. Pyruvate + 2-Oxobutanoate <=> (S)-2-Aceto-2-hydroxybutanoate + CO2 (R08648, EC 2.2.1.6). Catalysed by acetolactate synthase I/II/III large subunit: 107463554, 107468663; acetolactate synthase I/III small subunit: 107481871.
Step 7: (S)-2-Aceto-2-hydroxybutanoate <=> (R)-3-Hydroxy-3-methyl-2-oxopentanoate (R05069, EC 1.1.1.86). Catalysed by ketol-acid reductoisomerase: 107462418, 107478046.
Step 8: (R)-3-Hydroxy-3-methyl-2-oxopentanoate => (R)-2,3-Dihydroxy-3-methylpentanoate. (R)-2,3-Dihydroxy-3-methylpentanoate + NADP+ <=> (R)-3-Hydroxy-3-methyl-2-oxopentanoate + NADPH + H+ (R05068, EC 1.1.1.86). Catalysed by ketol-acid reductoisomerase: 107462418, 107478046.
Step 9: (R)-2,3-Dihydroxy-3-methylpentanoate => (S)-3-Methyl-2-oxopentanoic acid. (R)-2,3-Dihydroxy-3-methylpentanoate <=> (S)-3-Methyl-2-oxopentanoic acid + H2O (R05070, EC 4.2.1.9). Catalysed by dihydroxy-acid dehydratase: 107482646.
Step 10: (S)-3-Methyl-2-oxopentanoic acid <=> L-Isoleucine. L-Isoleucine + 2-Oxoglutarate <=> (S)-3-Methyl-2-oxopentanoic acid + L-Glutamate (R02199, EC 2.6.1.42). Catalysed by branched-chain amino acid aminotransferase: 107461220, 107480547, 107480548, 107480597, 107487611.

Citrate cycle, first carbon oxidation, oxaloacetate => 2-oxoglutarate (module M00010, complete in this genome)
Step 1: Oxaloacetate + Acetyl-CoA => Citrate. Citrate + CoA <=> Acetyl-CoA + H2O + Oxaloacetate (R00351, EC 2.3.3.1). Catalysed by citrate synthase: 107458850, 107477593, 107496452, 127743918.
Step 2: Citrate => Isocitrate. Citrate <=> cis-Aconitate + H2O (R01325, EC 4.2.1.3). Catalysed by aconitate hydratase: 107462018, 107477734, 107487446, 127744074. Then: Isocitrate <=> cis-Aconitate + H2O (R01900, EC 4.2.1.3). Catalysed by aconitate hydratase: 107462018, 107477734, 107487446, 127744074. Alternatively: Citrate <=> Isocitrate (R01324, EC 4.2.1.3). Catalysed by aconitate hydratase: 107462018, 107477734, 107487446, 127744074.
Step 3: Isocitrate => 2-Oxoglutarate. Isocitrate + NADP+ <=> Oxalosuccinate + NADPH + H+ (R01899, EC 1.1.1.42). Catalysed by isocitrate dehydrogenase: 107457966, 107458905, 107490063. Then: Oxalosuccinate <=> 2-Oxoglutarate + CO2 (R00268, EC 1.1.1.42). Catalysed by isocitrate dehydrogenase: 107457966, 107458905, 107490063. Alternatively: Isocitrate + NADP+ <=> 2-Oxoglutarate + CO2 + NADPH + H+ (R00267, EC 1.1.1.42). Catalysed by isocitrate dehydrogenase: 107457966, 107458905, 107490063. Alternatively: Isocitrate + NAD+ <=> 2-Oxoglutarate + CO2 + NADH + H+ (R00709, EC 1.1.1.41). Catalysed by isocitrate dehydrogenase (NAD+): 107458884, 107463935, 107476297, 107478783, 107487414, 107496143, 127745761.

Ornithine biosynthesis, glutamate => ornithine (module M00028, complete in this genome)
Step 1: L-Glutamate => N-Acetyl-L-glutamate. Acetyl-CoA + L-Glutamate <=> CoA + N-Acetyl-L-glutamate (R00259, EC 2.3.1.1). Catalysed by glutamate N-acetyltransferase / amino-acid N-acetyltransferase: 107474037; amino-acid N-acetyltransferase: 107487646.
Step 2: N-Acetyl-L-glutamate => N-Acetyl-L-glutamate 5-phosphate. ATP + N-Acetyl-L-glutamate <=> ADP + N-Acetyl-L-glutamate 5-phosphate (R02649, EC 2.7.2.8). Catalysed by acetylglutamate kinase: 107462966.
Step 3: N-Acetyl-L-glutamate 5-phosphate => N-Acetyl-L-glutamate 5-semialdehyde. N-Acetyl-L-glutamate 5-semialdehyde + Orthophosphate + NADP+ <=> N-Acetyl-L-glutamate 5-phosphate + NADPH + H+ (R03443, EC 1.2.1.38). Catalysed by N-acetyl-gamma-glutamyl-phosphate reductase: 107470065.
Step 4: N-Acetyl-L-glutamate 5-semialdehyde => N-Acetylornithine. N-Acetylornithine + 2-Oxoglutarate <=> N-Acetyl-L-glutamate 5-semialdehyde + L-Glutamate (R02283, EC 2.6.1.11). Catalysed by acetylornithine aminotransferase: 107464472.
Step 5: N-Acetylornithine => L-Ornithine. N-Acetylornithine + H2O <=> Acetate + L-Ornithine (R00669, EC 3.5.1.14, 3.5.1.16). Catalysed by acetylornithine deacetylase: 107473856, 107487591; aminoacylase: 107470122, 107485079. Alternatively: N-Acetylornithine + L-Glutamate <=> L-Ornithine + N-Acetyl-L-glutamate (R02282, EC 2.3.1.35). Catalysed by glutamate N-acetyltransferase / amino-acid N-acetyltransferase: 107474037.

Leucine biosynthesis, 2-oxoisovalerate => 2-oxoisocaproate (module M00432, complete in this genome)
Step 1: 3-Methyl-2-oxobutanoic acid + Acetyl-CoA => alpha-Isopropylmalate. alpha-Isopropylmalate + CoA <=> Acetyl-CoA + 3-Methyl-2-oxobutanoic acid + H2O (R01213, EC 2.3.3.13). Catalysed by 2-isopropylmalate synthase: 107467649, 107474596, 107474858.
Step 2: alpha-Isopropylmalate => (2R,3S)-3-Isopropylmalate. alpha-Isopropylmalate <=> 2-Isopropylmaleate + H2O (R03968, EC 4.2.1.33). Catalysed by 3-isopropylmalate/(R)-2-methylmalate dehydratase large subunit: 107463555, 107466586; 3-isopropylmalate/(R)-2-methylmalate dehydratase small subunit: 107463797. Then: (2R,3S)-3-Isopropylmalate <=> 2-Isopropylmaleate + H2O (R04001, EC 4.2.1.33). Catalysed by 3-isopropylmalate/(R)-2-methylmalate dehydratase large subunit: 107463555, 107466586; 3-isopropylmalate/(R)-2-methylmalate dehydratase small subunit: 107463797.
Step 3: (2R,3S)-3-Isopropylmalate => 4-Methyl-2-oxopentanoate. (2R,3S)-3-Isopropylmalate + NAD+ <=> (2S)-2-Isopropyl-3-oxosuccinate + NADH + H+ (R04426, EC 1.1.1.85). Catalysed by 3-isopropylmalate dehydrogenase: 107459836. Then: 4-Methyl-2-oxopentanoate + CO2 <=> (2S)-2-Isopropyl-3-oxosuccinate (R01652). Non-enzymatic.

Isoleucine biosynthesis, pyruvate => 2-oxobutanoate (module M00535, partly present)
Step 1: Pyruvate => (R)-2-Methylmalate. Reaction R07399.
Step 2: (R)-2-Methylmalate => 2-Methylmaleate. (R)-2-Methylmalate <=> 2-Methylmaleate + H2O (R03896, EC 4.2.1.35). Catalysed by 3-isopropylmalate/(R)-2-methylmalate dehydratase large subunit: 107463555, 107466586; 3-isopropylmalate/(R)-2-methylmalate dehydratase small subunit: 107463797.
Step 3: 2-Methylmaleate => D-erythro-3-Methylmalate. 2-Methylmaleate + H2O <=> D-erythro-3-Methylmalate (R03898, EC 4.2.1.35). Catalysed by 3-isopropylmalate/(R)-2-methylmalate dehydratase large subunit: 107463555, 107466586; 3-isopropylmalate/(R)-2-methylmalate dehydratase small subunit: 107463797.
Step 4: D-erythro-3-Methylmalate => 2-Oxobutanoate. 2-Oxobutanoate + CO2 + NADH + H+ <=> D-erythro-3-Methylmalate + NAD+ (R00994, EC 1.1.1.85). Catalysed by 3-isopropylmalate dehydrogenase: 107459836.

Further reactions
- L-Aspartate => 4-Phospho-L-aspartate. ATP + L-Aspartate <=> ADP + 4-Phospho-L-aspartate (R00480, EC 2.7.2.4). Catalysed by aspartate kinase: 107494643.
- 4-Phospho-L-aspartate => L-Aspartate 4-semialdehyde. L-Aspartate 4-semialdehyde + Orthophosphate + NADP+ <=> 4-Phospho-L-aspartate + NADPH + H+ (R02291, EC 1.2.1.11). Catalysed by aspartate-semialdehyde dehydrogenase: 107481439.
- 2-Oxoglutarate <=> L-Glutamate. L-Alanine + 2-Oxoglutarate <=> Pyruvate + L-Glutamate (R00258, EC 2.6.1.2). Catalysed by alanine transaminase: 107473212; glutamate--glyoxylate aminotransferase: 107488817.
- Links 2-Oxoglutarate + L-Phenylalanine and L-Glutamate + Phenylpyruvate. L-Phenylalanine + 2-Oxoglutarate <=> Phenylpyruvate + L-Glutamate (R00694, EC 2.6.1.1). Catalysed by aspartate aminotransferase, chloroplastic: 107495431; aspartate aminotransferase, cytoplasmic: 107470766; aspartate aminotransferase, mitochondrial: 107475439, 107478019.
- Links 2-Oxoglutarate + L-Tyrosine and L-Glutamate + 3-(4-Hydroxyphenyl)pyruvate. L-Tyrosine + 2-Oxoglutarate <=> 3-(4-Hydroxyphenyl)pyruvate + L-Glutamate (R00734, EC 2.6.1.1). Catalysed by aspartate aminotransferase, chloroplastic: 107495431; aspartate aminotransferase, cytoplasmic: 107470766; aspartate aminotransferase, mitochondrial: 107475439, 107478019.
- 2-Oxoglutarate => Succinyl-CoA. 2-Oxoglutarate + CoA + NAD+ <=> Succinyl-CoA + CO2 + NADH + H+ (R08549, EC 1.2.1.105). Catalysed by 2-oxoglutarate dehydrogenase E1 component: 107467518, 107486408, 107486409; dihydrolipoyl dehydrogenase: 107462497, 107463020; 2-oxoglutarate dehydrogenase E2 component (dihydrolipoamide succinyltransferase): 107482987, 107488160, 107496348.
- 2-Oxoadipate => Glutaryl-CoA. 2-Oxoadipate + CoA + NAD+ <=> Glutaryl-CoA + CO2 + NADH + H+ (R01933, EC 1.2.1.-). Catalysed by dihydrolipoyl dehydrogenase: 107462497, 107463020; 2-oxoglutarate dehydrogenase E2 component (dihydrolipoamide succinyltransferase): 107482987, 107488160, 107496348.
- Pyruvate => Acetyl-CoA. Pyruvate + CoA + NAD+ <=> Acetyl-CoA + CO2 + NADH + H+ (R00209, EC 1.2.1.104). Catalysed by pyruvate dehydrogenase E1 component subunit alpha: 107473065, 107481273, 107488997, 107491901; pyruvate dehydrogenase E1 component subunit beta: 107465059, 107468168, 107482018, 107485714; dihydrolipoyl dehydrogenase: 107462497, 107463020; pyruvate dehydrogenase E2 component (dihydrolipoyllysine-residue acetyltransferase): 107464762, 107466699, 107467488, 107467865.
- 3-Methyl-2-oxobutanoic acid => 2-Methylpropanoyl-CoA. 3-Methyl-2-oxobutanoic acid + CoA + NAD+ <=> 2-Methylpropanoyl-CoA + CO2 + NADH + H+ (R01210, EC 1.2.1.25). Catalysed by 2-oxoisovalerate dehydrogenase E1 component subunit alpha: 107458860, 107470471; 2-oxoisovalerate dehydrogenase E1 component subunit beta: 107475051, 107490415; dihydrolipoyl dehydrogenase: 107462497, 107463020; 2-oxoisovalerate dehydrogenase E2 component (dihydrolipoyl transacylase): 107463390.
- 2-Oxobutanoate <=> (S)-2-Aminobutanoate. (S)-2-Aminobutanoate + 2-Oxoglutarate <=> 2-Oxobutanoate + L-Glutamate (R10991, EC 2.6.1.42). Catalysed by branched-chain amino acid aminotransferase: 107461220, 107480547, 107480548, 107480597, 107487611.
- 2-Oxobutanoate <=> (S)-2-Aminobutanoate. L-Alanine + 2-Oxobutanoate <=> Pyruvate + (S)-2-Aminobutanoate (R10992, EC 2.6.1.44). Catalysed by alanine-glyoxylate transaminase / (R)-3-amino-2-methylpropionate-pyruvate transaminase: 107473704, 107475434, 107480413, 107485208.
- (S)-3-Methyl-2-oxopentanoic acid => (S)-2-Methylbutanoyl-CoA. (S)-3-Methyl-2-oxopentanoic acid + CoA + NAD+ <=> (S)-2-Methylbutanoyl-CoA + CO2 + NADH + H+ (R03171, EC 1.2.1.25). Catalysed by 2-oxoisovalerate dehydrogenase E1 component subunit alpha: 107458860, 107470471; 2-oxoisovalerate dehydrogenase E1 component subunit beta: 107475051, 107490415; dihydrolipoyl dehydrogenase: 107462497, 107463020; 2-oxoisovalerate dehydrogenase E2 component (dihydrolipoyl transacylase): 107463390.
- Oxaloacetate <=> L-Aspartate. L-Aspartate + 2-Oxoglutarate <=> Oxaloacetate + L-Glutamate (R00355, EC 2.6.1.1). Catalysed by aspartate aminotransferase, chloroplastic: 107495431; aspartate aminotransferase, cytoplasmic: 107470766; aspartate aminotransferase, mitochondrial: 107475439, 107478019.
- alpha-Isopropylmalate => (2R,3S)-3-Isopropylmalate. (2R,3S)-3-Isopropylmalate <=> alpha-Isopropylmalate (R10170, EC 4.2.1.33). Catalysed by 3-isopropylmalate/(R)-2-methylmalate dehydratase large subunit: 107463555, 107466586; 3-isopropylmalate/(R)-2-methylmalate dehydratase small subunit: 107463797.
- (2R,3S)-3-Isopropylmalate => 4-Methyl-2-oxopentanoate. (2R,3S)-3-Isopropylmalate + NAD+ <=> 4-Methyl-2-oxopentanoate + CO2 + NADH + H+ (R10052, EC 1.1.1.85). Catalysed by 3-isopropylmalate dehydrogenase: 107459836.
- 4-Methyl-2-oxopentanoate <=> L-Leucine. L-Leucine + 2-Oxoglutarate <=> 4-Methyl-2-oxopentanoate + L-Glutamate (R01090, EC 2.6.1.42). Catalysed by branched-chain amino acid aminotransferase: 107461220, 107480547, 107480548, 107480597, 107487611.
- 4-Methyl-2-oxopentanoate => 3-Methylbutanoyl-CoA. 4-Methyl-2-oxopentanoate + CoA + NAD+ <=> 3-Methylbutanoyl-CoA + CO2 + NADH + H+ (R01651, EC 1.2.1.25). Catalysed by 2-oxoisovalerate dehydrogenase E1 component subunit alpha: 107458860, 107470471; 2-oxoisovalerate dehydrogenase E1 component subunit beta: 107475051, 107490415; dihydrolipoyl dehydrogenase: 107462497, 107463020; 2-oxoisovalerate dehydrogenase E2 component (dihydrolipoyl transacylase): 107463390.
- L-Alanine <=> Pyruvate. L-Alanine + Glyoxylate <=> Pyruvate + Glycine (R00369, EC 2.6.1.44). Catalysed by alanine-glyoxylate transaminase / (R)-3-amino-2-methylpropionate-pyruvate transaminase: 107473704, 107475434, 107480413, 107485208; alanine-glyoxylate transaminase / serine-glyoxylate transaminase / serine-pyruvate transaminase: 107496470; glutamate--glyoxylate aminotransferase: 107488817.
- Indolylmethylthiohydroximate => Indolylmethyl-desulfoglucosinolate. Indolylmethylthiohydroximate + UDP-glucose <=> Indolylmethyl-desulfoglucosinolate + UDP (R08164, EC 2.4.1.195). Catalysed by N-hydroxythioamide S-beta-glucosyltransferase: 107488943, 107491373.
- 2-(2'-Methylthio)ethylmalic acid <=> 3-(2'-Methylthio)ethylmalic acid (R08620, EC 4.2.1.170). Catalysed by 3-isopropylmalate/(R)-2-methylmalate dehydratase large subunit: 107463555, 107466586.
- Links 2-Oxo-5-methylthiopentanoic acid and Homomethionine. 2-Oxo-5-methylthiopentanoic acid + L-Amino acid <=> Homomethionine + 2-Oxo acid (R08622, EC 2.6.1.-). Catalysed by branched-chain amino acid aminotransferase: 107461220, 107480547, 107480548, 107480597, 107487611.
- 4-Methylthiobutylthiohydroximate => 3-Methylthiopropyl-desulfoglucosinolate. 4-Methylthiobutylthiohydroximate + UDP-glucose <=> 3-Methylthiopropyl-desulfoglucosinolate + UDP (R08668, EC 2.4.1.195). Catalysed by N-hydroxythioamide S-beta-glucosyltransferase: 107488943, 107491373.
- 2-(3'-Methylthio)propylmalic acid <=> 3-(3'-Methylthio)propylmalic acid (R08624, EC 4.2.1.170). Catalysed by 3-isopropylmalate/(R)-2-methylmalate dehydratase large subunit: 107463555, 107466586.
- Links 2-Oxo-6-methylthiohexanoic acid and Dihomomethionine. 2-Oxo-6-methylthiohexanoic acid + L-Amino acid <=> Dihomomethionine + 2-Oxo acid (R08626, EC 2.6.1.-). Catalysed by branched-chain amino acid aminotransferase: 107461220, 107480547, 107480548, 107480597, 107487611.
- 2-(4'-Methylthio)butylmalic acid <=> 3-(4'-Methylthio)butylmalic acid (R08628, EC 4.2.1.170). Catalysed by 3-isopropylmalate/(R)-2-methylmalate dehydratase large subunit: 107463555, 107466586.
- 2-(5'-Methylthio)pentylmalic acid <=> 3-(5'-Methylthio)pentylmalic acid (R08634, EC 4.2.1.170). Catalysed by 3-isopropylmalate/(R)-2-methylmalate dehydratase large subunit: 107463555, 107466586.
- 2-(6'-Methylthio)hexylmalic acid <=> 3-(6'-Methylthio)hexylmalic acid (R08641, EC 4.2.1.170). Catalysed by 3-isopropylmalate/(R)-2-methylmalate dehydratase large subunit: 107463555, 107466586.
- 2-(7'-Methylthio)heptylmalic acid <=> 3-(7'-Methylthio)heptylmalic acid (R08645, EC 4.2.1.170). Catalysed by 3-isopropylmalate/(R)-2-methylmalate dehydratase large subunit: 107463555, 107466586.
- Phenylacetothiohydroximate => Benzyl-desulfoglucosinolate. UDP-glucose + Phenylacetothiohydroximate <=> UDP + Desulfoglucotropeolin (R03213, EC 2.4.1.195). Catalysed by N-hydroxythioamide S-beta-glucosyltransferase: 107488943, 107491373.

Modules complete in this genome
- Valine/isoleucine biosynthesis, pyruvate => valine / 2-oxobutanoate => isoleucine (M00019)
- Ornithine biosynthesis, glutamate => ornithine (M00028)
- Citrate cycle, first carbon oxidation, oxaloacetate => 2-oxoglutarate (M00010)
- Citrate cycle, second carbon oxidation, 2-oxoglutarate => oxaloacetate (M00011)
- Leucine biosynthesis, 2-oxoisovalerate => 2-oxoisocaproate (M00432)
- Pyruvate oxidation, pyruvate => acetyl-CoA (M00307)
